Biosynthesis of ansamycins in Coprothermobacter proteolyticus (strain ATCC 35245 / DSM 5265 / BT)
Subsystem of Path2Models BMID000000140838, a genome-scale metabolic model of Coprothermobacter proteolyticus (strain ATCC 35245 / DSM 5265 / BT). It holds 1 reaction and 1 gene.
The model assigns no subsystems; reactions are grouped by the KEGG pathway of their KEGG reaction, so a group may be only a fragment of its pathway. Arrows are two-way because the pipeline did not curate directions.

1. sedoheptulose-7-phosphate:D-glyceraldehyde-3-phosphate glycolaldehydetransferase, EC 2.2.1.-, 2.2.1.1
   sedoheptulose 7-phosphate(2-) + 1-deoxy-1-imino-D-erythrose 4-phosphate <=> 3-amino-3-deoxy-D-fructose 6-phosphate + D-ribose 5-phosphate  (intracellular)
   Genes: COPRO5265_0387
   KEGG R06590